Pathway: Valine, leucine and isoleucine degradation - Brucella suis VBI22
KEGG pathway bsv00280
Organism: Brucella suis VBI22 (Prokaryotes > Bacteria > Alphaproteobacteria > Brucella)
Projected from a reference pathway through KEGG orthologs, so not all of it need apply to this organism.
Class: Metabolism > Amino acid metabolism

Leucine degradation, leucine => acetoacetate + acetyl-CoA (module M00036, partly present):
(1) L-Leucine <=> 4-Methyl-2-oxopentanoate. Reaction R01090. No gene is listed for this step.
(2) 4-Methyl-2-oxopentanoate + Enzyme N6-(lipoyl)lysine => [Dihydrolipoyllysine-residue (2-methylpropanoyl)transferase] S-(3-methylbutanoyl)dihydrolipoyllysine. 4-Methyl-2-oxopentanoate + Thiamin diphosphate <=> 3-Methyl-1-hydroxybutyl-ThPP + CO2 (R07601, EC 1.2.4.4). Catalysed by 2-oxoisovalerate dehydrogenase E1 component subunit alpha: BSVBI22_B0518; 2-oxoisovalerate dehydrogenase E1 component subunit beta: BSVBI22_B0519; 2-oxoisovalerate dehydrogenase E1 component: BSVBI22_B0032. Then: 3-Methyl-1-hydroxybutyl-ThPP + Enzyme N6-(lipoyl)lysine <=> [Dihydrolipoyllysine-residue (2-methylpropanoyl)transferase] S-(3-methylbutanoyl)dihydrolipoyllysine + Thiamin diphosphate (R07602, EC 1.2.4.4). Catalysed by 2-oxoisovalerate dehydrogenase E1 component subunit alpha: BSVBI22_B0518; 2-oxoisovalerate dehydrogenase E1 component subunit beta: BSVBI22_B0519; 2-oxoisovalerate dehydrogenase E1 component: BSVBI22_B0032.
(3) [Dihydrolipoyllysine-residue (2-methylpropanoyl)transferase] S-(3-methylbutanoyl)dihydrolipoyllysine => 3-Methylbutanoyl-CoA + Enzyme N6-(dihydrolipoyl)lysine. 3-Methylbutanoyl-CoA + Enzyme N6-(dihydrolipoyl)lysine <=> CoA + [Dihydrolipoyllysine-residue (2-methylpropanoyl)transferase] S-(3-methylbutanoyl)dihydrolipoyllysine (R04097, EC 2.3.1.168). Catalysed by 2-oxoisovalerate dehydrogenase E2 component (dihydrolipoyl transacylase): BSVBI22_B0520.
(4) Enzyme N6-(dihydrolipoyl)lysine => Enzyme N6-(lipoyl)lysine. Enzyme N6-(dihydrolipoyl)lysine + NAD+ <=> Enzyme N6-(lipoyl)lysine + NADH + H+ (R07618, EC 1.8.1.4). Catalysed by dihydrolipoyl dehydrogenase: lpdA-1 (BSVBI22_A1122), lpdA-2 (BSVBI22_A1914), lpdA-3 (BSVBI22_B0521).
(5) From the product of step 3: 3-Methylbutanoyl-CoA => 3-Methylcrotonyl-CoA. 3-Methylbutanoyl-CoA + FAD <=> 3-Methylcrotonyl-CoA + FADH2 (R04095, EC 1.3.8.4, 1.3.8.7). Catalysed by acyl-CoA dehydrogenase: BSVBI22_B0791; isovaleryl-CoA dehydrogenase: ivd (BSVBI22_A0020).
(6) 3-Methylcrotonyl-CoA => 3-Methylglutaconyl-CoA. ATP + 3-Methylcrotonyl-CoA + HCO3- <=> ADP + Orthophosphate + 3-Methylglutaconyl-CoA (R04138, EC 6.4.1.4). Catalysed by 3-methylcrotonyl-CoA carboxylase alpha subunit: BSVBI22_A0018; 3-methylcrotonyl-CoA carboxylase beta subunit: BSVBI22_A0019.
(7) 3-Methylglutaconyl-CoA <=> (S)-3-Hydroxy-3-methylglutaryl-CoA. (S)-3-Hydroxy-3-methylglutaryl-CoA <=> 3-Methylglutaconyl-CoA + H2O (R02085, EC 4.2.1.18). Catalysed by methylglutaconyl-CoA hydratase: BSVBI22_A0016.
(8) (S)-3-Hydroxy-3-methylglutaryl-CoA => Acetoacetate. Reaction R01360. No gene is listed for this step.

Propanoyl-CoA metabolism, propanoyl-CoA => succinyl-CoA (module M00741, partly present):
(1) Propanoyl-CoA => (S)-Methylmalonyl-CoA. ATP + Propanoyl-CoA + HCO3- <=> ADP + Orthophosphate + (S)-Methylmalonyl-CoA (R01859, EC 6.4.1.3). Catalysed by propionyl-CoA carboxylase alpha subunit: pccA (BSVBI22_A1185).
(2) (S)-Methylmalonyl-CoA <=> (R)-Methylmalonyl-CoA. (R)-Methylmalonyl-CoA <=> (S)-Methylmalonyl-CoA (R02765, EC 5.1.99.1). Catalysed by methylmalonyl-CoA/ethylmalonyl-CoA epimerase: BSVBI22_A0814.
(3) (R)-Methylmalonyl-CoA <=> Succinyl-CoA (R00833, EC 5.4.99.2). Catalysed by methylmalonyl-CoA mutase: bhbA (BSVBI22_A1186).

Further reactions:
3-Methyl-2-oxobutanoic acid + Thiamin diphosphate => 2-Methyl-1-hydroxypropyl-ThPP. 3-Methyl-2-oxobutanoic acid + Thiamin diphosphate <=> 2-Methyl-1-hydroxypropyl-ThPP + CO2 (R07599, EC 1.2.4.4). Catalysed by 2-oxoisovalerate dehydrogenase E1 component subunit alpha: BSVBI22_B0518; 2-oxoisovalerate dehydrogenase E1 component subunit beta: BSVBI22_B0519; 2-oxoisovalerate dehydrogenase E1 component: BSVBI22_B0032.
2-Methyl-1-hydroxypropyl-ThPP + Enzyme N6-(lipoyl)lysine <=> [Dihydrolipoyllysine-residue (2-methylpropanoyl)transferase] S-(2-methylpropanoyl)dihydrolipoyllysine + Thiamin diphosphate (R07600, EC 1.2.4.4). Catalysed by 2-oxoisovalerate dehydrogenase E1 component subunit alpha: BSVBI22_B0518; 2-oxoisovalerate dehydrogenase E1 component subunit beta: BSVBI22_B0519; 2-oxoisovalerate dehydrogenase E1 component: BSVBI22_B0032.
(S)-3-Methyl-2-oxopentanoic acid + Thiamin diphosphate => 2-Methyl-1-hydroxybutyl-ThPP. (S)-3-Methyl-2-oxopentanoic acid + Thiamin diphosphate <=> 2-Methyl-1-hydroxybutyl-ThPP + CO2 (R07603, EC 1.2.4.4). Catalysed by 2-oxoisovalerate dehydrogenase E1 component subunit alpha: BSVBI22_B0518; 2-oxoisovalerate dehydrogenase E1 component subunit beta: BSVBI22_B0519; 2-oxoisovalerate dehydrogenase E1 component: BSVBI22_B0032.
Enzyme N6-(lipoyl)lysine + 2-Methyl-1-hydroxybutyl-ThPP => [Dihydrolipoyllysine-residue (2-methylpropanoyl)transferase] S-(2-methylbutanoyl)dihydrolipoyllysine + Thiamin diphosphate. 2-Methyl-1-hydroxybutyl-ThPP + Enzyme N6-(lipoyl)lysine <=> [Dihydrolipoyllysine-residue (2-methylpropanoyl)transferase] S-(2-methylbutanoyl)dihydrolipoyllysine + Thiamin diphosphate (R07604, EC 1.2.4.4). Catalysed by 2-oxoisovalerate dehydrogenase E1 component subunit alpha: BSVBI22_B0518; 2-oxoisovalerate dehydrogenase E1 component subunit beta: BSVBI22_B0519; 2-oxoisovalerate dehydrogenase E1 component: BSVBI22_B0032.
[Dihydrolipoyllysine-residue (2-methylpropanoyl)transferase] S-(2-methylbutanoyl)dihydrolipoyllysine => (S)-2-Methylbutanoyl-CoA + Enzyme N6-(dihydrolipoyl)lysine. (S)-2-Methylbutanoyl-CoA + Enzyme N6-(dihydrolipoyl)lysine <=> CoA + [Dihydrolipoyllysine-residue (2-methylpropanoyl)transferase] S-(2-methylbutanoyl)dihydrolipoyllysine (R03174, EC 2.3.1.168). Catalysed by 2-oxoisovalerate dehydrogenase E2 component (dihydrolipoyl transacylase): BSVBI22_B0520.
(S)-2-Methylbutanoyl-CoA => 2-Methylbut-2-enoyl-CoA. (S)-2-Methylbutanoyl-CoA + Acceptor <=> 2-Methylbut-2-enoyl-CoA + Reduced acceptor (R03172, EC 1.3.8.1, 1.3.8.7). Catalysed by butyryl-CoA dehydrogenase: BSVBI22_B0443; acyl-CoA dehydrogenase: BSVBI22_B0791.
2-Methylbut-2-enoyl-CoA => (2S,3S)-3-Hydroxy-2-methylbutanoyl-CoA. (2S,3S)-3-Hydroxy-2-methylbutanoyl-CoA <=> 2-Methylbut-2-enoyl-CoA + H2O (R04204, EC 4.2.1.17). Catalysed by enoyl-CoA hydratase: BSVBI22_A2180, BSVBI22_B0218, BSVBI22_B1078; 3-hydroxyacyl-CoA dehydrogenase / enoyl-CoA hydratase / 3-hydroxybutyryl-CoA epimerase: fadB (BSVBI22_B0785).
(2S,3S)-3-Hydroxy-2-methylbutanoyl-CoA <=> 2-Methylacetoacetyl-CoA. (2S,3S)-3-Hydroxy-2-methylbutanoyl-CoA + NAD+ <=> 2-Methylacetoacetyl-CoA + NADH + H+ (R04203, EC 1.1.1.35). Catalysed by 3-hydroxyacyl-CoA dehydrogenase / enoyl-CoA hydratase / 3-hydroxybutyryl-CoA epimerase: fadB.
Acetyl-CoA <=> Acetoacetyl-CoA. 2 Acetyl-CoA <=> CoA + Acetoacetyl-CoA (R00238, EC 2.3.1.9). Catalysed by acetyl-CoA C-acetyltransferase: phbA-1 (BSVBI22_A1768), phbA-2 (BSVBI22_B0444), BSVBI22_B0786.
[Dihydrolipoyllysine-residue (2-methylpropanoyl)transferase] S-(2-methylpropanoyl)dihydrolipoyllysine => 2-Methylpropanoyl-CoA + Enzyme N6-(dihydrolipoyl)lysine. 2-Methylpropanoyl-CoA + Enzyme N6-(dihydrolipoyl)lysine <=> CoA + [Dihydrolipoyllysine-residue (2-methylpropanoyl)transferase] S-(2-methylpropanoyl)dihydrolipoyllysine (R02662, EC 2.3.1.168). Catalysed by 2-oxoisovalerate dehydrogenase E2 component (dihydrolipoyl transacylase): BSVBI22_B0520.
2-Methylpropanoyl-CoA => 2-Methylprop-2-enoyl-CoA. 2-Methylpropanoyl-CoA + Acceptor <=> 2-Methylprop-2-enoyl-CoA + Reduced acceptor (R02661, EC 1.3.8.1, 1.3.8.7). Catalysed by butyryl-CoA dehydrogenase: BSVBI22_B0443; acyl-CoA dehydrogenase: BSVBI22_B0791.
2-Methylprop-2-enoyl-CoA => (S)-3-Hydroxyisobutyryl-CoA. 2-Methylprop-2-enoyl-CoA + H2O <=> (S)-3-Hydroxyisobutyryl-CoA (R04224, EC 4.2.1.17). Catalysed by enoyl-CoA hydratase: BSVBI22_A2180, BSVBI22_B0218, BSVBI22_B1078; 3-hydroxyacyl-CoA dehydrogenase / enoyl-CoA hydratase / 3-hydroxybutyryl-CoA epimerase: fadB.
(S)-3-Hydroxyisobutyrate <=> (S)-Methylmalonate semialdehyde. (S)-3-Hydroxyisobutyrate + NAD+ <=> (S)-Methylmalonate semialdehyde + NADH + H+ (R05066, EC 1.1.1.31). Catalysed by 3-hydroxyisobutyrate dehydrogenase: mmsB (BSVBI22_A1310).
(S)-Methylmalonate semialdehyde => Methylmalonate. (S)-Methylmalonate semialdehyde + NAD+ + H2O <=> Methylmalonate + NADH + H+ (R03869, EC 1.2.1.3). Catalysed by aldehyde dehydrogenase (NAD+): BSVBI22_B0665, BSVBI22_B1005.
3-Methylcrotonyl-CoA <=> 3-Hydroxyisovaleryl-CoA. 3-Hydroxyisovaleryl-CoA <=> 3-Methylcrotonyl-CoA + H2O (R04137, EC 4.2.1.17). Catalysed by enoyl-CoA hydratase: BSVBI22_A2180, BSVBI22_B0218, BSVBI22_B1078; 3-hydroxyacyl-CoA dehydrogenase / enoyl-CoA hydratase / 3-hydroxybutyryl-CoA epimerase: fadB.
Acetoacetate => Acetoacetyl-CoA. ATP + Acetoacetate + CoA <=> AMP + Diphosphate + Acetoacetyl-CoA (R01357, EC 6.2.1.16). Catalysed by acetoacetyl-CoA synthetase: BSVBI22_A0021.
2-Methyl-3-oxopropanoate => Propanoyl-CoA. 2-Methyl-3-oxopropanoate + CoA + NAD+ <=> Propanoyl-CoA + CO2 + NADH + H+ (R00922, EC 1.2.1.27). Catalysed by malonate-semialdehyde dehydrogenase (acetylating) / methylmalonate-semialdehyde dehydrogenase: mmsA (BSVBI22_A1828).
L-3-Aminoisobutanoate <=> (S)-Methylmalonate semialdehyde. L-Alanine + (S)-Methylmalonate semialdehyde <=> Pyruvate + L-3-Aminoisobutanoate (R04187, EC 2.6.1.18). Catalysed by beta-alanine--pyruvate transaminase: BSVBI22_B0917.
